Organism: Homo sapiens
Category: Metabolic

## Description
A triglyceride (TG, triacylglycerol, TAG, or triacylglyceride) is an ester derived from glycerol and three fatty acids. Triglycerides are the main constituents of body fat in humans and other animals, as well as vegetable fat. They are also present in the blood to enable the bidirectional transference of adipose fat and blood glucose from the liver, and are a major component of human skin oils. (Wikipedia) De novo biosynthesis of triglycerides is also known as the phosphatidic acid pathway, and it is mainly associated with the liver and adipose tissue. All membrane-localized enzymes are coloured dark green in the image. First, dihydroxyacetone phosphate (or glycerone phosphate) from glycolysis is used by the cytosolic enzyme glycerol-3-phosphate dehydrogenase [NAD(+)] to synthesize sn-glycerol 3-phosphate. Second, the mitochondrial outer membrane enzyme glycerol-3-phosphate acyltransferase esterifies an acyl-group to the sn-1 position of sn-glycerol 3-phosphate to form 1-acyl-sn-glycerol 3-phosphate (lysophosphatidic acid or LPA). The next three steps are localized to the endoplasmic reticulum membrane. The enzyme 1-acyl-sn-glycerol-3-phosphate acyltransferase converts LPA into phosphatidic acid (1,2-diacyl-sn-glycerol 3-phosphate) by esterifying an acyl-group to the sn-2 position of the glycerol backbone. Next, magnesium-dependent phosphatidate phosphatase catalyzes the conversion of phosphatidic acid into diacylglycerol. Last, the enzyme diacylglycerol O-acyltransferase synthesizes triacylglycerol from diacylglycerol and a fatty acyl-CoA.

## Reactions and transport
1. NADH + Dihydroxyacetone phosphate + Hydrogen Ion => NAD + Glycerol 3-phosphate; enzyme: Glycerol-3-phosphate dehydrogenase [NAD(+)], cytoplasmic (GPD1)
2. Anteisopentacosanoyl-CoA + Glycerol 3-phosphate => Coenzyme A + LPA(a-25:0/0:0); enzyme: Glycerol-3-phosphate acyltransferase 1, mitochondrial (GPAM)
3. LPA(a-25:0/0:0) + Tridecanoyl-CoA => Coenzyme A + PA(a-25:0/13:0); enzyme: 1-acyl-sn-glycerol-3-phosphate acyltransferase alpha (AGPAT1)
4. PA(a-25:0/13:0) + Water => DG(a-25:0/13:0/0:0) + Phosphate; enzyme: Phosphatidate phosphatase LPIN1 (LPIN1)
5. Anteisoheneicosanoyl-CoA + DG(a-25:0/13:0/0:0) => Coenzyme A + TG(a-25:0/13:0/a-21:0); enzyme: Diacylglycerol O-acyltransferase 1 (DGAT1)

## Linked pathways
Glycolysis via Dihydroxyacetone phosphate

## Proteins
Glycerol-3-phosphate acyltransferase 1, mitochondrial (GPAM, Q9HCL2); Glycerol-3-phosphate dehydrogenase [NAD(+)], cytoplasmic (GPD1, P21695); 1-acyl-sn-glycerol-3-phosphate acyltransferase alpha (AGPAT1, Q99943); Diacylglycerol O-acyltransferase 1 (DGAT1, O75907); Phosphatidate phosphatase LPIN1 (LPIN1, Q14693)

## Metabolites
Anteisoheneicosanoyl-CoA; Anteisopentacosanoyl-CoA; Coenzyme A; DG(a-25:0/13:0/0:0); Dihydroxyacetone phosphate; Glycerol 3-phosphate; Hydrogen Ion; LPA(a-25:0/0:0); NAD; NADH; PA(a-25:0/13:0); Phosphate; TG(a-25:0/13:0/a-21:0); Tridecanoyl-CoA; Water

## References
PMID 18238778, PMID 21873652, PMID 16214399, PMID 8944226, PMID 24549054, PMID 7772607, PMID 14702039, PMID 17974005

Pathway: De Novo Triacylglycerol Biosynthesis TG(a-25:0/13:0/a-21:0) (SMP0038809, PW039713)